Biosynthesis of cofactors - Quatrionicoccus australiensis (part 1 of 2)
KEGG pathway qau01240
Organism: Quatrionicoccus australiensis (Prokaryotes > Bacteria > Betaproteobacteria > Quatrionicoccus)
Projected from a reference pathway through KEGG orthologs, so not all of it need apply to this organism.
Class: Pathway map

Heme biosynthesis, plants and bacteria, glutamate => heme (module M00121, complete in this genome)
Step 1: L-Glutamate => L-Glutamyl-tRNA(Glu). tRNA(Glu) + L-Glutamate + ATP <=> L-Glutamyl-tRNA(Glu) + Diphosphate + AMP (R05578, EC 6.1.1.17). Catalysed by glutamyl-tRNA synthetase: gltX (KI612_14010).
Step 2: L-Glutamyl-tRNA(Glu) => (S)-4-Amino-5-oxopentanoate. L-Glutamyl-tRNA(Glu) + NADPH + H+ <=> (S)-4-Amino-5-oxopentanoate + tRNA(Glu) + NADP+ (R04109, EC 1.2.1.70). Catalysed by glutamyl-tRNA reductase: hemA (KI612_02835).
Step 3: (S)-4-Amino-5-oxopentanoate => 5-Aminolevulinate. 5-Aminolevulinate <=> (S)-4-Amino-5-oxopentanoate (R02272, EC 5.4.3.8). Catalysed by glutamate-1-semialdehyde 2,1-aminomutase: hemL (KI612_18505).
Step 4: 5-Aminolevulinate => Porphobilinogen. 2 5-Aminolevulinate <=> Porphobilinogen + 2 H2O (R00036, EC 4.2.1.24). Catalysed by porphobilinogen synthase: hemB (KI612_17045).
Step 5: Porphobilinogen => Hydroxymethylbilane. 4 Porphobilinogen + H2O <=> Hydroxymethylbilane + 4 Ammonia (R00084, EC 2.5.1.61). Catalysed by hydroxymethylbilane synthase: hemC (KI612_02995).
Step 6: Hydroxymethylbilane => Uroporphyrinogen III. Hydroxymethylbilane <=> Uroporphyrinogen III + H2O (R03165, EC 4.2.1.75). Catalysed by uroporphyrinogen-III synthase: KI612_03000.
Step 7: Uroporphyrinogen III => Coproporphyrinogen III. Uroporphyrinogen III <=> Coproporphyrinogen III + 4 CO2 (R03197, EC 4.1.1.37). Catalysed by uroporphyrinogen decarboxylase: hemE (KI612_00140).
Step 8: Coproporphyrinogen III => Protoporphyrinogen IX. Coproporphyrinogen III + Oxygen <=> Protoporphyrinogen IX + 2 CO2 + 2 H2O (R03220, EC 1.3.3.3). Catalysed by coproporphyrinogen III oxidase: hemF (KI612_03020). Alternatively: Coproporphyrinogen III + 2 S-Adenosyl-L-methionine <=> Protoporphyrinogen IX + 2 CO2 + 2 L-Methionine + 2 5'-Deoxyadenosine (R06895, EC 1.3.98.3). Catalysed by oxygen-independent coproporphyrinogen III oxidase: hemN (KI612_15015).
Step 9: Protoporphyrinogen IX => Protoporphyrin. Protoporphyrinogen IX + 3 Acceptor <=> Protoporphyrin + 3 Reduced acceptor (R12605, EC 1.3.99.-). Catalysed by protoporphyrinogen IX oxidase: KI612_01420.
Step 10: Protoporphyrin => Heme. Protoporphyrin + Fe2+ <=> Heme + 2 H+ (R00310, EC 4.98.1.1). Catalysed by protoporphyrin/coproporphyrin ferrochelatase: hemH (KI612_15735).

Cobalamin biosynthesis, cobyrinate a,c-diamide => cobalamin (module M00122, complete in this genome)
Step 1: Cob(II)yrinate a,c diamide => Adenosyl cobyrinate a,c diamide. 2 ATP + 2 Cob(II)yrinate a,c diamide + [Reduced NADPH---hemoprotein reductase] <=> 2 Triphosphate + 2 Adenosyl cobyrinate a,c diamide + [Oxidized NADPH---hemoprotein reductase] (R12184, EC 2.5.1.17). Catalysed by cob(I)alamin adenosyltransferase: KI612_16365; cob(I)alamin adenosyltransferase: cobO (KI612_19095).
Step 2: Adenosyl cobyrinate a,c diamide => Adenosyl cobyrinate hexaamide. Adenosyl cobyrinate a,c diamide + 4 L-Glutamine + 4 ATP + 4 H2O <=> Adenosyl cobyrinate hexaamide + 4 L-Glutamate + 4 Orthophosphate + 4 ADP (R05225, EC 6.3.5.10). Catalysed by adenosylcobyric acid synthase: KI612_00620.
Step 3: Adenosyl cobyrinate hexaamide => Adenosyl cobinamide. ATP + Adenosyl cobyrinate hexaamide + (R)-1-Aminopropan-2-ol <=> ADP + Orthophosphate + Adenosyl cobinamide (R07302, EC 6.3.1.10). Catalysed by cobalamin biosynthesis protein CobC: KI612_00595; adenosylcobinamide-phosphate synthase: KI612_00600, KI612_06460.
Step 4: Adenosyl cobinamide => Adenosyl cobinamide phosphate. Adenosyl cobinamide + ATP <=> Adenosyl cobinamide phosphate + ADP (R05221, EC 2.7.1.156). Catalysed by adenosylcobinamide kinase / adenosylcobinamide-phosphate guanylyltransferase: cobU (KI612_00625). Alternatively: Adenosyl cobinamide + GTP <=> Adenosyl cobinamide phosphate + GDP (R06558, EC 2.7.1.156). Catalysed by adenosylcobinamide kinase / adenosylcobinamide-phosphate guanylyltransferase: cobU.
Alternative to steps 3-4: Adenosyl cobyrinate hexaamide => Adenosyl cobinamide phosphate. Adenosyl cobyrinate hexaamide + D-1-Aminopropan-2-ol O-phosphate + ATP <=> Adenosyl cobinamide phosphate + ADP + Orthophosphate (R06529, EC 6.3.1.10). Catalysed by cobalamin biosynthesis protein CobC: KI612_00595; adenosylcobinamide-phosphate synthase: KI612_00600, KI612_06460.
Step 5: Adenosyl cobinamide phosphate => Adenosine-GDP-cobinamide. Adenosyl cobinamide phosphate + GTP <=> Adenosine-GDP-cobinamide + Diphosphate (R05222, EC 2.7.7.62). Catalysed by adenosylcobinamide kinase / adenosylcobinamide-phosphate guanylyltransferase: cobU.
Step 6: New starting compound: Dimethylbenzimidazole => N1-(5-Phospho-alpha-D-ribosyl)-5,6-dimethylbenzimidazole. Nicotinate D-ribonucleotide + Dimethylbenzimidazole <=> Nicotinate + N1-(5-Phospho-alpha-D-ribosyl)-5,6-dimethylbenzimidazole + H+ (R04148, EC 2.4.2.21). Catalysed by nicotinate-nucleotide--dimethylbenzimidazole phosphoribosyltransferase: cobT (KI612_00630).
Step 7: N1-(5-Phospho-alpha-D-ribosyl)-5,6-dimethylbenzimidazole => alpha-Ribazole. N1-(5-Phospho-alpha-D-ribosyl)-5,6-dimethylbenzimidazole + H2O <=> alpha-Ribazole + Orthophosphate (R04594, EC 3.1.3.73). Catalysed by alpha-ribazole phosphatase: cobC (KI612_00655).
Step 8: Adenosine-GDP-cobinamide + alpha-Ribazole => Cobamide coenzyme. Cobamide coenzyme + GMP <=> Adenosine-GDP-cobinamide + alpha-Ribazole (R05223, EC 2.7.8.26). Catalysed by adenosylcobinamide-GDP ribazoletransferase: KI612_00635.

Pimeloyl-ACP biosynthesis, BioC-BioH pathway, malonyl-ACP => pimeloyl-ACP (module M00572, complete in this genome)
Step 1: Malonyl-[acyl-carrier protein] => Malonyl-[acp] methyl ester. S-Adenosyl-L-methionine + Malonyl-[acyl-carrier protein] <=> S-Adenosyl-L-homocysteine + Malonyl-[acp] methyl ester (R09543, EC 2.1.1.197). Catalysed by malonyl-CoA O-methyltransferase: bioC (KI612_07430), KI612_17070.
Step 2: Malonyl-[acp] methyl ester => 3-Ketoglutaryl-[acp] methyl ester. Malonyl-[acp] methyl ester + Malonyl-[acyl-carrier protein] <=> 3-Ketoglutaryl-[acp] methyl ester + CO2 + Acyl-carrier protein (R10115, EC 2.3.1.179, 2.3.1.41). Catalysed by 3-oxoacyl-[acyl-carrier-protein] synthase I: KI612_10300, KI612_19750; 3-oxoacyl-[acyl-carrier-protein] synthase II: fabF (KI612_09305), KI612_19690.
Step 3: 3-Ketoglutaryl-[acp] methyl ester => 3-Hydroxyglutaryl-[acp] methyl ester. 3-Ketoglutaryl-[acp] methyl ester + NADPH + H+ <=> 3-Hydroxyglutaryl-[acp] methyl ester + NADP+ (R10116, EC 1.1.1.100). Catalysed by 3-oxoacyl-[acyl-carrier protein] reductase: fabG (KI612_09295), fabG (KI612_19765).
Step 4: 3-Hydroxyglutaryl-[acp] methyl ester => Enoylglutaryl-[acp] methyl ester. 3-Hydroxyglutaryl-[acp] methyl ester <=> Enoylglutaryl-[acp] methyl ester + H2O (R10117, EC 4.2.1.59). Catalysed by 3-hydroxyacyl-[acyl-carrier-protein] dehydratase: fabZ (KI612_12100).
Step 5: Enoylglutaryl-[acp] methyl ester => Glutaryl-[acp] methyl ester. Enoylglutaryl-[acp] methyl ester + NADPH + H+ <=> Glutaryl-[acp] methyl ester + NADP+ (R10118, EC 1.3.1.10). Catalysed by enoyl-[acyl-carrier protein] reductase I: fabI (KI612_08635), fabI (KI612_15525).
Step 6: Glutaryl-[acp] methyl ester => 3-Ketopimeloyl-[acp] methyl ester. Glutaryl-[acp] methyl ester + Malonyl-[acyl-carrier protein] <=> 3-Ketopimeloyl-[acp] methyl ester + CO2 + Acyl-carrier protein (R10119, EC 2.3.1.179, 2.3.1.41). Catalysed by 3-oxoacyl-[acyl-carrier-protein] synthase I: KI612_10300, KI612_19750; 3-oxoacyl-[acyl-carrier-protein] synthase II: fabF, KI612_19690.
Step 7: 3-Ketopimeloyl-[acp] methyl ester => 3-Hydroxypimeloyl-[acp] methyl ester. 3-Ketopimeloyl-[acp] methyl ester + NADPH + H+ <=> 3-Hydroxypimeloyl-[acp] methyl ester + NADP+ (R10120, EC 1.1.1.100). Catalysed by 3-oxoacyl-[acyl-carrier protein] reductase: fabG.
Step 8: 3-Hydroxypimeloyl-[acp] methyl ester => Enoylpimeloyl-[acp] methyl ester. 3-Hydroxypimeloyl-[acp] methyl ester <=> Enoylpimeloyl-[acp] methyl ester + H2O (R10121, EC 4.2.1.59). Catalysed by 3-hydroxyacyl-[acyl-carrier-protein] dehydratase: fabZ.
Step 9: Enoylpimeloyl-[acp] methyl ester => Pimeloyl-[acyl-carrier protein] methyl ester. Enoylpimeloyl-[acp] methyl ester + NADPH + H+ <=> Pimeloyl-[acyl-carrier protein] methyl ester + NADP+ (R10122, EC 1.3.1.10). Catalysed by enoyl-[acyl-carrier protein] reductase I: fabI.
Step 10: Pimeloyl-[acyl-carrier protein] methyl ester => Pimeloyl-[acyl-carrier protein]. Pimeloyl-[acyl-carrier protein] methyl ester + H2O <=> Pimeloyl-[acyl-carrier protein] + Methanol (R09725, EC 3.1.1.85). Catalysed by pimeloyl-[acyl-carrier protein] methyl ester esterase: KI612_07435.

Ubiquinone biosynthesis, prokaryotes, chorismate (+ polyprenyl-PP) => ubiquinol (module M00117, complete in this genome)
Step 1: Chorismate <=> 4-Hydroxybenzoate. 4-Hydroxybenzoate + Pyruvate <=> Chorismate (R01302, EC 4.1.3.40). Catalysed by chorismate lyase: KI612_05570; chorismate lyase / 3-hydroxybenzoate synthase: KI612_19805.
Step 2: 4-Hydroxybenzoate + all-trans-Polyprenyl diphosphate => 4-Hydroxy-3-polyprenylbenzoate. all-trans-Polyprenyl diphosphate + 4-Hydroxybenzoate <=> 4-Hydroxy-3-polyprenylbenzoate + Diphosphate (R05000, EC 2.5.1.39). Catalysed by 4-hydroxybenzoate polyprenyltransferase: ubiA (KI612_01950).
Step 3: 4-Hydroxy-3-polyprenylbenzoate => 2-Polyprenylphenol. 2-Polyprenylphenol + CO2 <=> 4-Hydroxy-3-polyprenylbenzoate (R04985, EC 4.1.1.98). Catalysed by 4-hydroxy-3-polyprenylbenzoate decarboxylase: ubiD (KI612_01960); flavin prenyltransferase: KI612_00315.
Step 4: 2-Polyprenylphenol => 2-Polyprenyl-6-hydroxyphenol. 2-Polyprenylphenol + NADPH + H+ + Oxygen <=> 2-Polyprenyl-6-hydroxyphenol + NADP+ + H2O (R08768, EC 1.14.13.240). Catalysed by 2-polyprenylphenol 6-hydroxylase: KI612_17010.
Step 5: 2-Polyprenyl-6-hydroxyphenol => 2-Polyprenyl-6-methoxyphenol. 2-Polyprenyl-6-hydroxyphenol + S-Adenosyl-L-methionine <=> 2-Polyprenyl-6-methoxyphenol + S-Adenosyl-L-homocysteine (R08769, EC 2.1.1.222). Catalysed by 2-polyprenyl-6-hydroxyphenyl methylase / 3-demethylubiquinone-9 3-methyltransferase: ubiG (KI612_14280).
Step 6: 2-Polyprenyl-6-methoxyphenol => 2-Methoxy-6-all-trans-polyprenyl-1,4-benzoquinol. 2-Polyprenyl-6-methoxyphenol + Oxygen <=> 2-Methoxy-6-all-trans-polyprenyl-1,4-benzoquinol + H2O (R12658, EC 1.14.13.-). Catalysed by 2-octaprenyl-6-methoxyphenol hydroxylase: KI612_03050.
Step 7: 2-Methoxy-6-all-trans-polyprenyl-1,4-benzoquinol => 5-Methoxy-2-methyl-3-(all-trans-polyprenyl)benzene-1,4-diol. S-Adenosyl-L-methionine + 2-Methoxy-6-all-trans-polyprenyl-1,4-benzoquinol <=> S-Adenosyl-L-homocysteine + 5-Methoxy-2-methyl-3-(all-trans-polyprenyl)benzene-1,4-diol (R09737, EC 2.1.1.201). Catalysed by demethylmenaquinone methyltransferase / 2-methoxy-6-polyprenyl-1,4-benzoquinol methylase: KI612_13520, ubiE (KI612_19425).
Step 8: 5-Methoxy-2-methyl-3-(all-trans-polyprenyl)benzene-1,4-diol => 3-Demethylubiquinol. 5-Methoxy-2-methyl-3-(all-trans-polyprenyl)benzene-1,4-diol + Reduced acceptor + Oxygen <=> 3-Demethylubiquinol + Acceptor + H2O (R12067, EC 1.14.99.60). Catalysed by 3-demethoxyubiquinol 3-hydroxylase: coq7 (KI612_03640).
Step 9: 3-Demethylubiquinol => Ubiquinol. S-Adenosyl-L-methionine + 3-Demethylubiquinol <=> S-Adenosyl-L-homocysteine + Ubiquinol (R12657, EC 2.1.1.64). Catalysed by 2-polyprenyl-6-hydroxyphenyl methylase / 3-demethylubiquinone-9 3-methyltransferase: ubiG.

Tetrahydrofolate biosynthesis, GTP => THF (module M00126, complete in this genome)
Step 1: GTP => Formamidopyrimidine nucleoside triphosphate. GTP + H2O <=> Formamidopyrimidine nucleoside triphosphate (R00428, EC 3.5.4.16). Catalysed by GTP cyclohydrolase IB: KI612_06265, KI612_17655.
Step 2: Formamidopyrimidine nucleoside triphosphate => 2,5-Diaminopyrimidine nucleoside triphosphate. Formamidopyrimidine nucleoside triphosphate + H2O <=> 2,5-Diaminopyrimidine nucleoside triphosphate + Formate (R05046, EC 3.5.4.16). Catalysed by GTP cyclohydrolase IB: KI612_06265, KI612_17655.
Step 3: 2,5-Diaminopyrimidine nucleoside triphosphate <=> 2,5-Diamino-6-(5'-triphosphoryl-3',4'-trihydroxy-2'-oxopentyl)-amino-4-oxopyrimidine (R05048, EC 3.5.4.16). Catalysed by GTP cyclohydrolase IB: KI612_06265, KI612_17655.
Step 4: 2,5-Diamino-6-(5'-triphosphoryl-3',4'-trihydroxy-2'-oxopentyl)-amino-4-oxopyrimidine => 7,8-Dihydroneopterin 3'-triphosphate. 7,8-Dihydroneopterin 3'-triphosphate + H2O <=> 2,5-Diamino-6-(5'-triphosphoryl-3',4'-trihydroxy-2'-oxopentyl)-amino-4-oxopyrimidine (R04639, EC 3.5.4.16). Catalysed by GTP cyclohydrolase IB: KI612_06265, KI612_17655.
Step 5: 7,8-Dihydroneopterin 3'-triphosphate => Dihydroneopterin phosphate. 7,8-Dihydroneopterin 3'-triphosphate + H2O <=> Dihydroneopterin phosphate + Diphosphate (R04638, EC 3.6.1.67). Catalysed by dihydroneopterin triphosphate diphosphatase: nudB (KI612_03560).
Step 6: Dihydroneopterin phosphate => 7,8-Dihydroneopterin. Reaction R04621. No gene is listed for this step.
Alternative to steps 5-6: 7,8-Dihydroneopterin 3'-triphosphate => 7,8-Dihydroneopterin. 7,8-Dihydroneopterin 3'-triphosphate + 3 H2O <=> 7,8-Dihydroneopterin + 3 Orthophosphate (R04620, EC 3.1.3.1). Catalysed by alkaline phosphatase: KI612_05445.
Step 7: 7,8-Dihydroneopterin => 6-(Hydroxymethyl)-7,8-dihydropterin. 7,8-Dihydroneopterin <=> Glycolaldehyde + 6-(Hydroxymethyl)-7,8-dihydropterin (R03504, EC 4.1.2.25). Catalysed by 7,8-dihydroneopterin aldolase/epimerase/oxygenase: KI612_13480, KI612_17455.
Step 8: 6-(Hydroxymethyl)-7,8-dihydropterin => 6-Hydroxymethyl-7,8-dihydropterin diphosphate. ATP + 6-(Hydroxymethyl)-7,8-dihydropterin <=> AMP + 6-Hydroxymethyl-7,8-dihydropterin diphosphate (R03503, EC 2.7.6.3). Catalysed by 2-amino-4-hydroxy-6-hydroxymethyldihydropteridine diphosphokinase: folK (KI612_05695).
Step 9: From the product of step 7: 6-(Hydroxymethyl)-7,8-dihydropterin => Dihydropteroate. 6-(Hydroxymethyl)-7,8-dihydropterin + 4-Aminobenzoate <=> Dihydropteroate + H2O (R03066, EC 2.5.1.15). Catalysed by dihydropteroate synthase: folP (KI612_15650).
Step 10: From the product of step 8: 6-Hydroxymethyl-7,8-dihydropterin diphosphate => Dihydropteroate. 6-Hydroxymethyl-7,8-dihydropterin diphosphate + 4-Aminobenzoate <=> Diphosphate + Dihydropteroate (R03067, EC 2.5.1.15). Catalysed by dihydropteroate synthase: folP.
Step 11: Dihydropteroate => Dihydrofolate. ATP + Dihydropteroate + L-Glutamate <=> ADP + Orthophosphate + Dihydrofolate (R02237, EC 6.3.2.12, 6.3.2.17). Catalysed by dihydrofolate synthase / folylpolyglutamate synthase: folC (KI612_15855).
Step 12: Dihydrofolate <=> Tetrahydrofolate. Tetrahydrofolate + NAD+ <=> Dihydrofolate + NADH + H+ (R00936, EC 1.5.1.3). Catalysed by dihydrofolate reductase: KI612_13475, KI612_17210. Alternatively: Tetrahydrofolate + NADP+ <=> Dihydrofolate + NADPH + H+ (R00939, EC 1.5.1.3). Catalysed by dihydrofolate reductase: KI612_13475, KI612_17210.

Siroheme biosynthesis, glutamyl-tRNA => siroheme (module M00846, complete in this genome)
Step 1: L-Glutamyl-tRNA(Glu) => (S)-4-Amino-5-oxopentanoate. Reaction R04109 (hemA), as in step 2 of module M00121.
Step 2: (S)-4-Amino-5-oxopentanoate => 5-Aminolevulinate. Reaction R02272 (hemL), as in step 3 of module M00121.
Step 3: 5-Aminolevulinate => Porphobilinogen. Reaction R00036 (hemB), as in step 4 of module M00121.
Step 4: Porphobilinogen => Hydroxymethylbilane. Reaction R00084 (hemC), as in step 5 of module M00121.
Step 5: Hydroxymethylbilane => Uroporphyrinogen III. Reaction R03165 (KI612_03000), as in step 6 of module M00121.
Step 6: Uroporphyrinogen III => Precorrin 2. 2 S-Adenosyl-L-methionine + Uroporphyrinogen III <=> 2 S-Adenosyl-L-homocysteine + Precorrin 2 (R03194, EC 2.1.1.107). Catalysed by uroporphyrin-III C-methyltransferase / precorrin-2 dehydrogenase / sirohydrochlorin ferrochelatase: cobA (KI612_05535); uroporphyrin-III C-methyltransferase: cobA (KI612_09590); uroporphyrin-III C-methyltransferase: KI612_03005.
Step 7: Precorrin 2 => Sirohydrochlorin. Precorrin 2 + NAD+ <=> Sirohydrochlorin + NADH + H+ (R03947, EC 1.3.1.76). Catalysed by uroporphyrin-III C-methyltransferase / precorrin-2 dehydrogenase / sirohydrochlorin ferrochelatase: cobA.
Step 8: Sirohydrochlorin => Siroheme. Siroheme + 2 H+ <=> Fe2+ + Sirohydrochlorin (R02864, EC 4.99.1.4). Catalysed by uroporphyrin-III C-methyltransferase / precorrin-2 dehydrogenase / sirohydrochlorin ferrochelatase: cobA.

Ubiquinone biosynthesis, O2-independent, prokaryotes, chorismate (+ polyprenyl-PP) => ubiquinol (module M00989, complete in this genome)
Step 1: Chorismate <=> 4-Hydroxybenzoate. Reaction R01302 (KI612_05570, KI612_19805), as in step 1 of module M00117.
Step 2: 4-Hydroxybenzoate + all-trans-Polyprenyl diphosphate => 4-Hydroxy-3-polyprenylbenzoate. Reaction R05000 (ubiA), as in step 2 of module M00117.
Step 3: 4-Hydroxy-3-polyprenylbenzoate => 2-Polyprenylphenol. Reaction R04985 (ubiD, KI612_00315), as in step 3 of module M00117.
Step 4: 2-Polyprenylphenol => 2-Polyprenyl-6-hydroxyphenol. 2-Polyprenylphenol + Prephenate + Acceptor <=> 2-Polyprenyl-6-hydroxyphenol + Phenylpyruvate + CO2 + Reduced acceptor (R13439, EC 1.97.1.15). Catalysed by 2-(all-trans-polyprenyl)phenol 6-hydroxylase (prephenate) UbiU: KI612_00460; 2-(all-trans-polyprenyl)phenol 6-hydroxylase (prephenate) UbiV: KI612_00455.
Step 5: 2-Polyprenyl-6-hydroxyphenol => 2-Polyprenyl-6-methoxyphenol. Reaction R08769 (ubiG), as in step 5 of module M00117.
Step 6: 2-Polyprenyl-6-methoxyphenol => 2-Methoxy-6-all-trans-polyprenyl-1,4-benzoquinol. 2-Polyprenyl-6-methoxyphenol + Prephenate + Acceptor <=> 2-Methoxy-6-all-trans-polyprenyl-1,4-benzoquinol + Phenylpyruvate + CO2 + Reduced acceptor (R13440, EC 1.97.1.15). Catalysed by 2-(all-trans-polyprenyl)phenol 6-hydroxylase (prephenate) UbiU: KI612_00460; 2-(all-trans-polyprenyl)phenol 6-hydroxylase (prephenate) UbiV: KI612_00455.
Step 7: 2-Methoxy-6-all-trans-polyprenyl-1,4-benzoquinol => 5-Methoxy-2-methyl-3-(all-trans-polyprenyl)benzene-1,4-diol. Reaction R09737 (KI612_13520, ubiE), as in step 7 of module M00117.
Step 8: 5-Methoxy-2-methyl-3-(all-trans-polyprenyl)benzene-1,4-diol => 3-Demethylubiquinol. 5-Methoxy-2-methyl-3-(all-trans-polyprenyl)benzene-1,4-diol + Prephenate + Acceptor <=> 3-Demethylubiquinol + Phenylpyruvate + CO2 + Reduced acceptor (R13441, EC 1.97.1.15). Catalysed by 2-(all-trans-polyprenyl)phenol 6-hydroxylase (prephenate) UbiU: KI612_00460; 2-(all-trans-polyprenyl)phenol 6-hydroxylase (prephenate) UbiV: KI612_00455.
Step 9: 3-Demethylubiquinol => Ubiquinol. Reaction R12657 (ubiG), as in step 9 of module M00117.

Pyrimidine ribonucleotide biosynthesis, UMP => UDP/UTP,CDP/CTP (module M00052, complete in this genome)
Step 1: UMP <=> UDP. ATP + UMP <=> ADP + UDP (R00158, EC 2.7.4.22). Catalysed by uridylate kinase: pyrH (KI612_12145).
Step 2: UDP <=> UTP. ATP + UDP <=> ADP + UTP (R00156, EC 2.7.4.6). Catalysed by nucleoside-diphosphate kinase: ndk (KI612_06605).
Step 3: UTP => CTP. ATP + UTP + Ammonia <=> ADP + Orthophosphate + CTP (R00571, EC 6.3.4.2). Catalysed by CTP synthase: KI612_10260. Alternatively: ATP + UTP + L-Glutamine + H2O <=> ADP + Orthophosphate + CTP + L-Glutamate (R00573, EC 6.3.4.2). Catalysed by CTP synthase: KI612_10260.
Step 4: CTP <=> CDP. ATP + CDP <=> ADP + CTP (R00570, EC 2.7.4.6). Catalysed by nucleoside-diphosphate kinase: ndk.

NAD biosynthesis, aspartate => quinolinate => NAD (module M00115, complete in this genome)
Step 1: L-Aspartate => Iminoaspartate. L-Aspartate + Oxygen <=> Iminoaspartate + Hydrogen peroxide (R00481, EC 1.4.3.16). Catalysed by L-aspartate oxidase: nadB (KI612_09315).
Step 2: Iminoaspartate => Quinolinate. Quinolinate + 2 H2O + Orthophosphate <=> Iminoaspartate + Glycerone phosphate (R04292, EC 2.5.1.72). Catalysed by quinolinate synthase: nadA (KI612_02150).
Step 3: Quinolinate => Nicotinate D-ribonucleotide. Nicotinate D-ribonucleotide + Diphosphate + CO2 <=> Quinolinate + 5-Phospho-alpha-D-ribose 1-diphosphate (R03348, EC 2.4.2.19). Catalysed by nicotinate-nucleotide pyrophosphorylase (carboxylating): KI612_10335.
Step 4: Nicotinate D-ribonucleotide => Deamino-NAD+. ATP + Nicotinate D-ribonucleotide <=> Diphosphate + Deamino-NAD+ (R03005, EC 2.7.7.18). Catalysed by nicotinate-nucleotide adenylyltransferase: nadD (KI612_00730).
Step 5: Deamino-NAD+ => NAD+. ATP + Deamino-NAD+ + Ammonia <=> AMP + Diphosphate + NAD+ (R00189, EC 6.3.1.5). Catalysed by NAD+ synthase: KI612_14165.

Pantothenate biosynthesis, valine/L-aspartate => pantothenate (module M00119, complete in this genome)
Step 1: L-Valine <=> 3-Methyl-2-oxobutanoic acid. L-Valine + 2-Oxoglutarate <=> 3-Methyl-2-oxobutanoic acid + L-Glutamate (R01214, EC 2.6.1.42). Catalysed by branched-chain amino acid aminotransferase: KI612_05385.
Step 2: 3-Methyl-2-oxobutanoic acid => 2-Dehydropantoate. 5,10-Methylenetetrahydrofolate + 3-Methyl-2-oxobutanoic acid + H2O <=> Tetrahydrofolate + 2-Dehydropantoate (R01226, EC 2.1.2.11). Catalysed by 3-methyl-2-oxobutanoate hydroxymethyltransferase: panB (KI612_05685).
Step 3: 2-Dehydropantoate => (R)-Pantoate. (R)-Pantoate + NADP+ <=> 2-Dehydropantoate + NADPH + H+ (R02472, EC 1.1.1.169). Catalysed by 2-dehydropantoate 2-reductase: KI612_08450.
Step 4: New starting compound: L-Aspartate => beta-Alanine. L-Aspartate <=> beta-Alanine + CO2 (R00489, EC 4.1.1.11). Catalysed by aspartate 1-decarboxylase: KI612_05675.
Step 5: (R)-Pantoate + beta-Alanine => Pantothenate. ATP + (R)-Pantoate + beta-Alanine <=> AMP + Diphosphate + Pantothenate (R02473, EC 6.3.2.1). Catalysed by pantoate--beta-alanine ligase: panC (KI612_05680).

Coenzyme A biosynthesis, pantothenate => CoA (module M00120, complete in this genome)
Step 1: Pantothenate => D-4'-Phosphopantothenate. ATP + Pantothenate <=> ADP + D-4'-Phosphopantothenate (R03018, EC 2.7.1.33). Catalysed by type III pantothenate kinase: KI612_02220.
Step 2: D-4'-Phosphopantothenate => (R)-4'-Phosphopantothenoyl-L-cysteine. CTP + D-4'-Phosphopantothenate + L-Cysteine <=> CMP + Diphosphate + (R)-4'-Phosphopantothenoyl-L-cysteine (R04231, EC 6.3.2.5). Catalysed by phosphopantothenoylcysteine decarboxylase / phosphopantothenate---cysteine ligase: coaBC (KI612_05955).
Step 3: (R)-4'-Phosphopantothenoyl-L-cysteine => Pantetheine 4'-phosphate. (R)-4'-Phosphopantothenoyl-L-cysteine <=> Pantetheine 4'-phosphate + CO2 (R03269, EC 4.1.1.36). Catalysed by phosphopantothenoylcysteine decarboxylase / phosphopantothenate---cysteine ligase: coaBC.
Step 4: Pantetheine 4'-phosphate => Dephospho-CoA. ATP + Pantetheine 4'-phosphate <=> Diphosphate + Dephospho-CoA (R03035, EC 2.7.7.3). Catalysed by pantetheine-phosphate adenylyltransferase: coaD (KI612_02705).
Step 5: Dephospho-CoA => CoA. ATP + Dephospho-CoA <=> ADP + CoA (R00130, EC 2.7.1.24). Catalysed by dephospho-CoA kinase: coaE (KI612_02640).

Biotin biosynthesis, pimeloyl-ACP/CoA => biotin (module M00123, complete in this genome)
Step 1: Pimeloyl-[acyl-carrier protein] => 8-Amino-7-oxononanoate. Pimeloyl-[acyl-carrier protein] + L-Alanine <=> 8-Amino-7-oxononanoate + Acyl-carrier protein + CO2 (R10124, EC 2.3.1.47). Catalysed by 8-amino-7-oxononanoate synthase: bioF (KI612_07440).
Step 2: New starting compound: Pimeloyl-CoA => 8-Amino-7-oxononanoate. Pimeloyl-CoA + L-Alanine <=> 8-Amino-7-oxononanoate + CoA + CO2 (R03210, EC 2.3.1.47). Catalysed by 8-amino-7-oxononanoate synthase: bioF.
Step 3: 8-Amino-7-oxononanoate => 7,8-Diaminononanoate. S-Adenosyl-L-methionine + 8-Amino-7-oxononanoate <=> S-Adenosyl-4-methylthio-2-oxobutanoate + 7,8-Diaminononanoate (R03231, EC 2.6.1.62). Catalysed by adenosylmethionine---8-amino-7-oxononanoate aminotransferase: KI612_07480.
Step 4: 7,8-Diaminononanoate => Dethiobiotin. ATP + 7,8-Diaminononanoate + CO2 <=> ADP + Orthophosphate + Dethiobiotin (R03182, EC 6.3.3.3). Catalysed by dethiobiotin synthetase: bioD (KI612_07425).
Step 5: Dethiobiotin => Biotin. Dethiobiotin + Sulfur donor + 2 S-Adenosyl-L-methionine + 2 e- + 2 H+ <=> Biotin + 2 L-Methionine + 2 5'-Deoxyadenosine (R01078, EC 2.8.1.6). Catalysed by biotin synthase: bioB (KI612_17075).

Molybdenum cofactor biosynthesis, GTP => molybdenum cofactor (module M00880, complete in this genome)
Step 1: GTP => (8S)-3',8-Cyclo-7,8-dihydroguanosine 5'-triphosphate. GTP + S-Adenosyl-L-methionine + Reduced acceptor <=> (8S)-3',8-Cyclo-7,8-dihydroguanosine 5'-triphosphate + 5'-Deoxyadenosine + L-Methionine + Acceptor (R09394, EC 4.1.99.22). Catalysed by GTP 3',8-cyclase: moaA (KI612_09200).
Step 2: (8S)-3',8-Cyclo-7,8-dihydroguanosine 5'-triphosphate => Precursor Z. (8S)-3',8-Cyclo-7,8-dihydroguanosine 5'-triphosphate + H2O <=> Precursor Z + Diphosphate (R11372, EC 4.6.1.17). Catalysed by cyclic pyranopterin monophosphate synthase: moaC (KI612_06120).
Step 3: Precursor Z => Molybdopterin. Precursor Z + 2 Thiocarboxy-[sulfur-carrier protein] <=> Molybdopterin + 2 Sulfur-carrier protein (R09395, EC 2.8.1.12). Catalysed by molybdopterin synthase catalytic subunit: moaE (KI612_10995).
